AGORA2 Klebsiella oxytoca 10 5243: Tryptophan metabolism
Organism: Klebsiella oxytoca 10 5243
10 reactions and 14 genes.
Reactions are grouped by the subsystem they have in other AGORA2 strains.

reaction | equation | compartment | EC | gene rule | PMID
ACACT1r: Acetyl Coenzyme A C-Acetyltransferase | 2 Acetyl-CoA <=> Acetoacetyl-CoA + CoA | cytoplasm | 2.3.1.9 | HMPREF9687_RS04530 or HMPREF9687_RS10600 or HMPREF9687_RS13610 or HMPREF9687_RS10355 or HMPREF9687_RS10600 or HMPREF9687_RS13610 or HMPREF9687_RS10355 or HMPREF9687_RS18050 or HMPREF9687_RS20310 or HMPREF9687_RS04530 | -
ANS: anthranilate synthase | chorismate + L-glutamine => anthranilate + L-glutamate + H+ + Pyruvate | cytoplasm | 4.1.3.27 | HMPREF9687_RS21065 and HMPREF9687_RS21070 | -
ANPRT: anthranilate phosphoribosyltransferase | anthranilate + 5-Phospho-alpha-D-ribose 1-diphosphate => Diphosphate + N-(5-Phospho-D-ribosyl)anthranilate | cytoplasm | 2.4.2.18 | HMPREF9687_RS21070 | -
PRAI: phosphoribosylanthranilate isomerase | N-(5-Phospho-D-ribosyl)anthranilate <=> 1-(2-Carboxyphenylamino)-1-deoxy-D-ribulose 5-phosphate | cytoplasm | 5.3.1.24 | HMPREF9687_RS21075 | -
IGPS: indole-3-glycerol-phosphate synthase | 1-(2-Carboxyphenylamino)-1-deoxy-D-ribulose 5-phosphate + H+ => C-(3-Indolyl)-glycerol 3-phosphate + CO2 + H2O | cytoplasm | 4.1.1.48 | HMPREF9687_RS21075 | -
TRPS1: tryptophan synthase (indoleglycerol phosphate) | C-(3-Indolyl)-glycerol 3-phosphate + L-serine => Glyceraldehyde 3-phosphate + H2O + L-tryptophan | cytoplasm | 4.2.1.20 | (HMPREF9687_RS21085 or HMPREF9687_RS19010) and (HMPREF9687_RS19015 or HMPREF9687_RS21080) | -
TRPS3r: (1S,2R)-1-C-(indol-3-yl)glycerol 3-phosphate | C-(3-Indolyl)-glycerol 3-phosphate <=> Glyceraldehyde 3-phosphate + Indole | cytoplasm | 4.2.1.20 | (HMPREF9687_RS19015 or HMPREF9687_RS21080) and (HMPREF9687_RS19010 or HMPREF9687_RS21085) | -
TRPS2: tryptophan synthase (indole) | Indole + L-serine => H2O + L-tryptophan | cytoplasm | 4.2.1.122, 4.2.1.20 | (HMPREF9687_RS19010 or HMPREF9687_RS21085) and (HMPREF9687_RS21080 or HMPREF9687_RS19015) | -
TRPAS2i: Tryptophanase (L-tryptophan) irreversible | H2O + L-tryptophan => Indole + Ammonium + Pyruvate | cytoplasm | - | HMPREF9687_RS02625 | -
ANS2: anthranilate synthase 2 | chorismate + Ammonium => anthranilate + H2O + H+ + Pyruvate | cytoplasm | 4.1.3.27 | HMPREF9687_RS21065 and HMPREF9687_RS21070 | -